Cardiolipin Biosynthesis CL(14:0/20:4(5Z,8Z,11Z,14Z)/16:0/18:2(9Z,12Z)) (SMP0202065)

Organism: Homo sapiens
Category: Metabolite Pathway / Metabolic

Description:
Cardiolipin (CL) is an important component of the inner mitochondrial membrane where it constitutes about 20% of the total lipid composition. It is essential for the optimal function of numerous enzymes that are involved in mitochondrial energy metabolism (Wikipedia). Cardiolipin biosynthesis occurs mainly in the mitochondria, but there also exists an alternative synthesis route for CDP-diacylglycerol that takes place in the endoplasmic reticulum. This second route may supplement this pathway. All membrane-localized enzymes are coloured dark green in the image. First, dihydroxyacetone phosphate (or glycerone phosphate) from glycolysis is used by the cytosolic enzyme glycerol-3-phosphate dehydrogenase [NAD(+)] to synthesize sn-glycerol 3-phosphate. Second, the mitochondrial outer membrane enzyme glycerol-3-phosphate acyltransferase esterifies an acyl-group to the sn-1 position of sn-glycerol 3-phosphate to form 1-acyl-sn-glycerol 3-phosphate (lysophosphatidic acid or LPA). Third, the enzyme 1-acyl-sn-glycerol-3-phosphate acyltransferase converts LPA into phosphatidic acid (PA or 1,2-diacyl-sn-glycerol 3-phosphate) by esterifying an acyl-group to the sn-2 position of the glycerol backbone. PA is then transferred to the inner mitochondrial membrane to continue cardiolipin synthesis. Fourth, magnesium-dependent phosphatidate cytidylyltransferase catalyzes the conversion of PA into CDP-diacylglycerol. Fifth, CDP-diacylglycerol--glycerol-3-phosphate 3-phosphatidyltransferase synthesizes phosphatidylglycerophosphate (PGP). Sixth, phosphatidylglycerophosphatase and protein-tyrosine phosphatase dephosphorylates PGP to form phosphatidylglycerol (PG). Last, cardiolipin synthase catalyzes the synthesis of cardiolipin by transferring a phosphatidyl group from a second CDP-diacylglycerol to PG. It requires a divalent metal cation cofactor.

Reactions among these elements:
1. Dihydroxyacetone phosphate + NADH => Glycerol 3-phosphate + NAD; catalysed by Glycerol-3-phosphate dehydrogenase [NAD(+)], cytoplasmic (GPD1)
2. CDP-DG(14:0/20:4(5Z,8Z,11Z,14Z)) + Glycerol 3-phosphate => PGP(14:0/20:4(5Z,8Z,11Z,14Z)) + Cytidine monophosphate; catalysed by CDP-diacylglycerol--glycerol-3-phosphate 3-phosphatidyltransferase, mitochondrial
3. Tetradecanoyl-CoA  + Glycerol 3-phosphate => Coenzyme A + LysoPA(14:0/0:0); catalysed by Glycerol-3-phosphate acyltransferase (GPAM), glycerol-3-phosphate acyltransferase
4. LysoPA(14:0/0:0) + Arachidonyl-CoA => Coenzyme A + PA(14:0/20:4(5Z,8Z,11Z,14Z)); catalysed by 1-Acyl-sn-glycerol-3-phosphate acyltransferase epsilon

Proteins:
Glycerol-3-phosphate dehydrogenase [NAD(+)], cytoplasmic (GPD1, P21695); 1-Acyl-sn-glycerol-3-phosphate acyltransferase epsilon (AGPAT5, Q9NUQ2); Phosphatidate cytidylyltransferase 2 (CDS2, O95674); CDP-diacylglycerol--glycerol-3-phosphate 3-phosphatidyltransferase, mitochondrial (PGS1, Q32NB8); Phosphatidylglycerophosphatase and protein-tyrosine phosphatase 1 (PTPMT1, Q8WUK0); Cardiolipin synthase (CRLS1, Q9UJA2); Glycerol-3-phosphate acyltransferase

Genes in the diagram:
GPAM

Metabolites:
Arachidonyl-CoA; CDP-DG(14:0/20:4(5Z,8Z,11Z,14Z)); CDP-DG(16:0/18:2(9Z,12Z)); Coenzyme A; Cytidine monophosphate; Cytidine triphosphate; Dihydroxyacetone phosphate; Glycerol 3-phosphate; Hydrogen Ion; LysoPA(14:0/0:0); NAD; NADH; PA(14:0/20:4(5Z,8Z,11Z,14Z)); PG(16:0/16:0); PGP(14:0/20:4(5Z,8Z,11Z,14Z)); Phosphate; Pyrophosphate; Tetradecanoyl-CoA ; Water

References:
PMID 16678169, PMID 21173190, PMID 22409430, PMID 16460752, PMID 24549054, PMID 7772607, PMID 14702039, PMID 17974005